One subsystem of AGORA2 Acinetobacter baumannii ABNIH14, a genome-scale metabolic model of Acinetobacter baumannii ABNIH14, version 2.01: 10 reactions and 19 genes.

1. Alanine Racemase, EC 5.1.1.1
   L-alanine <=> D-alanine  (cytosol)
   Genes: 1094478.3.1085.peg or 1094478.3.2511.peg

2. D-alanine--D-alanine ligase (EC 6.3.2.4)
   2 D-alanine + ATP => ADP + D-Alanyl-D-alanine + H+ + phosphate  (cytosol)

3. D-Amino acid dehydrogenase, EC 1.4.99.1
   D-alanine + FAD + H2O => FADH2 + Ammonium + Pyruvate  (cytosol)
   Genes: ABNIH14_RS33135 or ABNIH14_RS34165

4. ala-L[c]:3-oxopropanoate aminotransferase, EC 2.6.1.18
   2-methyl-3-oxopropanoate + L-alanine <=> (S)-3-aminoisobutyric acid + Pyruvate  (cytosol)
   Genes: ABNIH14_RS21900

5. Argininosuccinate Lyase, EC 4.3.2.1
   N(omega)-(L-Arginino)succinate <=> L-arginine + Fumarate  (cytosol)
   Genes: 1094478.3.1312_26.peg or 1094478.3.32_25.peg

6. Argininosuccinate Synthase, EC 6.3.4.5
   L-aspartate + ATP + L-citrulline => AMP + N(omega)-(L-Arginino)succinate + H+ + Diphosphate  (cytosol)
   Genes: 1094478.3.1707_23.peg

7. Asparagine Synthase (Glutamine-Hydrolysing), EC 6.3.5.4
   L-aspartate + ATP + L-glutamine + H2O => AMP + L-asparagine + L-glutamate + H+ + Diphosphate  (cytosol)
   Genes: ABNIH14_RS29840

8. L-Asparagine Amidohydrolase / Cyanoamino Acid Metabolism / Nitrogen Metabolism Ec:3.5.1.1 Ec:3.5.1.38
   L-asparagine + H2O => L-aspartate + Ammonium  (cytosol)
   Genes: 1094478.3.1279_16.peg or 1094478.3.2470_15.peg

9. L-aspartase, EC 4.3.1.1
   L-aspartate => Fumarate + Ammonium  (cytosol)
   Genes: ABNIH14_RS28860

10. Aspartate Transaminase, EC 2.6.1.1
   2-Oxoglutarate + L-aspartate <=> L-glutamate + Oxaloacetate  (cytosol)
   Genes: 1094478.3.1416.peg or 1094478.3.1570.peg or 1094478.3.1585.peg or 1094478.3.2034.peg or 1094478.3.2529.peg or 1094478.3.346.peg or 1094478.3.3609.peg

Subsystem: Alanine and aspartate metabolism